2702.469 (emmamglass/bacterialvaginosis_interactions): Metabolism of xenobiotics by cytochrome P450
Organism: Gardnerella vaginalis
20 reactions and 2 genes.
The model file names no subsystems; reactions are grouped by the subsystem or pathway that their identifiers have in BiGG, VMH, KEGG or MetaCyc, so a group may be only a fragment of its pathway.
Gene identifiers with a prefix, such as abs:AZOBR_p1130155, appear to be sequence matches in KEGG and can belong to other species.

- GSH + 2,3-Epoxyaflatoxin B1 <-> Aflatoxin B1exo-8,9-epoxide-GSH in the cytosol. glutathione-S-transferase (EC 2.5.1.18), encoded by abs:AZOBR_p1130155.
- 2,2-Dichlorooxirane + GSH <-> 2-(S-Glutathionyl)acetyl chloride + Cl- + H+ in the cytosol. 1,1-Dichloroethylene-Epoxide:Glutathione S-(Chloroepoxyethyl)Transferase [2-(S-Glutathionyl)Acetyl-Chloride-Forming] (EC 2.5.1.18), encoded by abs:AZOBR_p1130155.
- TCE + GSH <-> DCVG + H+ + Cl- in the cytosol. Trichloroethene:Glutathione S-(1,2-Dichlorovinyl)Transferase (EC 2.5.1.18), encoded by abs:AZOBR_p1130155.
- GSH + 2-(S-Glutathionyl)acetyl chloride <-> 2-(S-Glutathionyl)acetyl glutathione + H+ + Cl- in the cytosol. 2-(S-Glutathionyl)Acetyl-Chloride:Glutathione 2-(S-Glutathionyl)Acetyltransferase (EC 2.5.1.18), encoded by abs:AZOBR_p1130155.
- Chloroacetyl chloride + GSH <-> S-(2-Chloroacetyl)glutathione + H+ + Cl- in the cytosol. Chloroacetyl-Chloride:Glutathione S-Chloroacetyltransferase (EC 2.5.1.18), encoded by abs:AZOBR_p1130155.
- 1-Nitronaphthalene-5,6-oxide + GSH <-> 1-Nitro-5-hydroxy-6-glutathionyl-5,6-dihydronaphthalene in the cytosol. 1-Nitro-5-Hydroxy-6-Glutathionyl-5,6-Dihydronaphthalene Glutathione-Lyase (Epoxide-Forming) (EC 2.5.1.18), encoded by abs:AZOBR_p1130155.
- 1-Nitronaphthalene-7,8-oxide + GSH <-> 1-Nitro-7-hydroxy-8-glutathionyl-7,8-dihydronaphthalene in the cytosol. 1-Nitro-7-Hydroxy-8-Glutathionyl-7,8-Dihydronaphthalene Glutathione-Lyase (Epoxide-Forming) (EC 2.5.1.18), encoded by abs:AZOBR_p1130155.
- Bromobenzene-2,3-oxide + GSH <-> 2,3-Dihydro-2-S-glutathionyl-3-hydroxy bromobenzene in the cytosol. 2,3-Dihydro-2-S-Glutathionyl-3-Hydroxy Bromobenzene Glutathione-Lyase (Epoxide-Forming) (EC 2.5.1.18), encoded by abs:AZOBR_p1130155.
- Benzo[a]pyrene-cis-7,8-dihydrodiol + GSH <-> 7,8-Dihydro-7-hydroxy-8-S-glutathionyl-benzo[a]pyrene + H2O in the cytosol. 7,8-dihydro-7-hydroxy-8-S-glutathionyl-benzo[a]pyrene hydrolase (EC 2.5.1.18), encoded by abs:AZOBR_p1130155.
- (1S,2R)-Naphthalene epoxide + GSH <-> (1S)-Hydroxy-(2S)-glutathionyl-1,2-dihydronaphthalene in the cytosol. (1S)-Hydroxy-(2S)-Glutathionyl-1,2-Dihydronaphthalene Glutathione-Lyase (Epoxide-Forming) (EC 2.5.1.18), encoded by abs:AZOBR_p1130155.
- 2,2-Dichloroacetaldehyde + GSH <-> S-(2,2-Dichloro-1-hydroxy)ethyl glutathione in the cytosol. S-(2,2-Dichloro-1-Hydroxy)Ethyl-Glutathione 2,2-Dichloroacetaldehyde-Lyase (Glutathione-Forming) (EC 2.5.1.18), encoded by abs:AZOBR_p1130155.
- Benzo[a]pyrene-4,5-oxide + GSH <-> 4,5-Dihydro-4-hydroxy-5-S-glutathionyl-benzo[a]pyrene in the cytosol. 4,5-Dihydro-4-Hydroxy-5-S-Glutathionyl-Benzo[A]Pyrene Glutathione-Lyase (Epoxide-Forming) (EC 2.5.1.18), encoded by abs:AZOBR_p1130155.
- 2-Bromoacetaldehyde + GSH <-> HBr + S-(Formylmethyl)glutathione + H+ in the cytosol. 2-Bromoacetaldehyde:Glutathione S-(Formylmethyl)Transferase (EC 2.5.1.18), encoded by abs:AZOBR_p1130155.
- 1,2-Dibromoethane + GSH <-> Glutathione episulfonium ion + H+ + 2 HBr in the cytosol. 1,2-Dibromoethane:Glutathione Ethylenetransferase (EC 2.5.1.18), encoded by abs:AZOBR_p1130155.
- GSH + (1S,2R)-Naphthalene epoxide <-> (1R)-Glutathionyl-(2R)-hydroxy-1,2-dihydronaphthalene in the cytosol. (1R)-Glutathionyl-(2R)-Hydroxy-1,2-Dihydronaphthalene Glutathione-Lyase (Epoxide-Forming) (EC 2.5.1.18), encoded by abs:AZOBR_p1130155.
- Bromobenzene-3,4-oxide + GSH <-> 3,4-Dihydro-3-hydroxy-4-S-glutathionyl bromobenzene in the cytosol. 3,4-Dihydro-3-Hydroxy-4-S-Glutathionyl Bromobenzene Glutathione-Lyase (Epoxide-Forming) (EC 2.5.1.18), encoded by abs:AZOBR_p1130155.
- GSH + 1-Nitronaphthalene-5,6-oxide <-> 1-Nitro-5-glutathionyl-6-hydroxy-5,6-dihydronaphthalene in the cytosol. 1-Nitro-5-Glutathionyl-6-Hydroxy-5,6-Dihydronaphthalene Glutathione-Lyase (Epoxide-Forming) (EC 2.5.1.18), encoded by abs:AZOBR_p1130155.
- (1R,2S)-Naphthalene epoxide + GSH <-> (1R)-Hydroxy-(2R)-glutathionyl-1,2-dihydronaphthalene in the cytosol. (1R)-Hydroxy-(2R)-Glutathionyl-1,2-Dihydronaphthalene Glutathione-Lyase (Epoxide-Forming) (EC 2.5.1.18), encoded by abs:AZOBR_p1130155.
- GSH + 1-Nitronaphthalene-7,8-oxide <-> 1-Nitro-7-glutathionyl-8-hydroxy-7,8-dihydronaphthalene in the cytosol. 1-Nitro-7-Glutathionyl-8-Hydroxy-7,8-Dihydronaphthalene Glutathione-Lyase (Epoxide-Forming) (EC 2.5.1.18), encoded by abs:AZOBR_p1130155.
- Chloral hydrate + NADH + H+ <-> Trichloroethanol + H2O + NAD in the cytosol. Trichloroethanol:NAD+ oxidoreductase (EC 1.1.1.1), encoded by gvg:HMPREF0421_20841.

Genes: abs:AZOBR_p1130155, gvg:HMPREF0421_20841